One subsystem of Path2Models BMID000000140236, a genome-scale metabolic model of Azospira oryzae (strain ATCC BAA-33 / DSM 13638 / PS): 7 reactions and 9 genes.
The model assigns no subsystems; reactions are grouped by the KEGG pathway of their KEGG reaction, so a group may be only a fragment of its pathway. Arrows are two-way because the pipeline did not curate directions.

- H2O + 4-ammoniobutanal + NAD(+) <=> 2 H(+) + NADH(2-) + 4-aminobutanoate in the intracellular. 4-aminobutanal:NAD+ 1-oxidoreductase (EC 1.2.1.-, 1.2.1.19, 1.2.1.3), encoded by Dsui_1464.
- H2O + 3-ammoniopropanal + NAD(+) <=> 2 H(+) + NADH(2-) + beta-alanine zwitterion in the intracellular. 3-aminopropanal:NAD+ oxidoreductase (EC 1.2.1.-, 1.2.1.19, 1.2.1.3, 1.2.1.5, 1.2.1.8), encoded by Dsui_1464.
- H(+) + diphosphate(3-) + AMP + (R)-pantothenate <=> beta-alanine zwitterion + ATP + (R)-pantoate in the intracellular. (R)-Pantoate:beta-alanine ligase (AMP-forming) (EC 6.3.2.1), encoded by Dsui_1470 or MetaCyc_GHAS_1470_MONOMER.
- H(+) + L-aspartate(1-) <=> CO(2) + beta-alanine zwitterion in the intracellular. L-aspartate 1-carboxy-lyase (beta-alanine-forming) (EC 4.1.1.11, 4.1.1.15), encoded by Dsui_1469 or MetaCyc_GHAS_1469_MONOMER.
- H(+) + malonyl-CoA(5-) <=> CO(2) + acetyl-CoA(4-) in the intracellular. malonyl-CoA carboxy-lyase (acetyl-CoA-forming) (EC 4.1.1.9), encoded by Dsui_1125.
- H(+) + 5'-S-methyl-5'-thioadenosine + spermine(4+) <=> spermidine(3+) + S-adenosylmethioninaminium in the intracellular. S-adenosylmethioninamine:spermidine 3-aminopropyltransferase (EC 2.5.1.16, 2.5.1.22), encoded by Dsui_2757.
- H2O + acryloyl-CoA(4-) <=> 3-hydroxypropanoyl-CoA(4-) in the intracellular. 3-Hydroxypropionyl-CoA hydro-lyase (EC 4.2.1.116, 4.2.1.17), encoded by Dsui_0323 or Dsui_1378.

Subsystem: beta-Alanine metabolism